AGORA 1.03 Atopobium rimae ATCC 49626: genome-scale metabolic model of Atopobium rimae ATCC 49626
AGORA reconstructs the metabolism of human gut microbes semi-automatically (Magnusdottir et al. 2017, PMID 27893703).

The model has 1054 reactions, 978 metabolites and 478 genes. Metabolites by compartment: cytosol 845, extracellular space 133.

Subsystems (reactions, genes):
- Transport, extracellular: 141, 72
- Glycerophospholipid metabolism: 140, 18
- Exchange/demand reaction: 140, 99
- Fatty acid synthesis: 108, 2
- Nucleotide interconversion: 62, 26
- Cell wall biosynthesis: 36, 20
- Lipopolysaccharide biosynthesis: 29, 2
- Folate metabolism: 26, 15
- Glycolysis/gluconeogenesis: 24, 28
- Peptide metabolism: 18, 2
- Pyruvate metabolism: 16, 14
- Pentose phosphate pathway: 15, 18
- Methionine and cysteine metabolism: 14, 10
- Terpenoid backbone biosynthesis: 14, 8
- NAD metabolism: 14, 13
- Starch and sucrose metabolism: 13, 9
- Pyrimidine catabolism: 12, 6
- Purine catabolism: 11, 11
- Aminosugar metabolism: 11, 10
- Purine synthesis: 11, 9
- Pyrimidine synthesis: 11, 13
- Citric acid cycle: 11, 2
- Glycine, serine, alanine, and threonine metabolism: 10, 9
- CoA synthesis: 9, 8
- Arginine and proline metabolism: 9, 12
- Phenylalanine metabolism: 9, 12
- Fructose and mannose metabolism: 9, 10
- Propanoate metabolism: 7, 7
- Alanine and aspartate metabolism: 7, 9
- Valine, leucine, and isoleucine metabolism: 7, 3
- Lysine metabolism: 6, 2
- Vitamin B2 metabolism: 6, 5
- Glutamate metabolism: 6, 10
- Vitamin B6 metabolism: 5, 5
- Vitamin B12 metabolism: 5, 0
- Urea cycle: 5, 6
- Pentose and glucuronate interconversions: 5, 5
- Ubiquinone and other terpenoid-quinone biosynthesis: 5, 0
- Galactose metabolism: 5, 5
- Tyrosine metabolism: 4, 6
- Nucleotide salvage pathway: 4, 4
- Cholesterol metabolism: 4, 2
- Glyoxylate and dicarboxylate metabolism: 4, 3
- Thiamine metabolism: 4, 5
- Tryptophan metabolism: 3, 1
- Glutathione metabolism: 3, 3
- Reactions with no subsystem: 3, 11
- Nitrogen metabolism: 3, 2
- Fatty acid oxidation: 2, 0
- Ascorbate and aldarate metabolism: 2, 2
- Histidine metabolism: 2, 2
- Nucleotide sugar metabolism: 2, 2
- Miscellaneous: 2, 0
- Selenoamino acid metabolism: 2, 2
- Sulfur metabolism: 2, 5
- beta-Alanine metabolism: 1, 1
- Phosphonate and phosphinate metabolism: 1, 1
- Biotin metabolism: 1, 2
- Heme synthesis: 1, 1
- tRNA Charging: 1, 1
- Tetrahydrobiopterin metabolism: 1, 1
- Biosynthesis of siderophore group nonribosomal peptides: 1, 1
- Squalene and cholesterol synthesis: 1, 2
- O-Glycan degradation: 1, 1
- Butanoate metabolism: 1, 1
- Oxidative phosphorylation: 1, 1
- Plant polysaccharide degradation: 1, 2
- Vitamin A metabolism: 1, 2
- Others: 1, 1
- Unassigned: 1, 2
- Bile acid synthesis: 1, 2

Biomass reaction biomass339: 0.0030965 10-Formyltetrahydrofolate + 0.0030965 2-Demethylmenaquinone 8 + 0.0030965 5-Methyltetrahydrofolate + 0.0030965 acyl carrier protein + 0.025011 Peptidoglycan polymer (n subunits) + 0.0030965 Adenosylcobalamin + 0.42793 L-alanine + 0.0030965 S-Adenosyl-L-methionine + 0.2467 L-argininium(1+) + 0.20083 L-asparagine + 0.20083 L-aspartate(1-) + 40.1102 ATP + 0.0030965 calcium(2+) + 0.0030965 Chloride + 0.010648 cardiolipin (tetraoctadecanoyl, n-C18:0) + 0.010648 cardiolipin (14-methyl-hexadecanoyl, anteiso-C17) + 0.010648 cardiolipin (15-methyl-hexadecanoyl, iso-C17) + 0.0030965 Coenzyme A + 0.0030965 Co2+ + 0.025011 core oligosaccharide lipid A + 0.084104 CTP + 0.0030965 Cu2+ + 0.076146 L-cysteine + 0.016257 dATP + 0.015784 dCTP + 0.015784 dGTP + DNA replication + 0.016257 dTTP + 0.0030965 Flavin adenine dinucleotide oxidized + 0.0030965 Fe2+ + 0.0030965 Fe3+ + 0.21909 L-glutamine + 0.21909 L-glutamate(1-) + 0.50987 Glycine + 0.0030965 Reduced glutathione + 0.13541 GTP + 35.5403 Water + 0.079264 L-histidine + 0.2418 L-isoleucine + 0.0030965 potassium + 0.37539 L-leucine + 0.28544 L-lysinium(1+) + 0.1278 L-methionine + 0.0030965 magnesium + 0.0030965 Mn2+ + 0.0030965 Menaquinone 8 + 0.0030965 Nicotinamide adenine dinucleotide + 0.0030965 Nicotinamide adenine dinucleotide phosphate + 0.010648 phosphatidylethanolamine (dioctadecanoyl, n-C18:0) + 0.010648 Phosphatidylethanolamine (14-methyl-hexadecanoyl, anteiso-C17) + 0.010648 Phosphatidylethanolamine (15-methyl-hexadecanoyl, iso-C17) + 0.010648 Phosphatidylglycerol (dioctadecanoyl, n-C18:0) + 0.010648 Phosphatidylglycerol (14-methyl-hexadecanoyl, anteiso-C17) + 0.010648 Phosphatidylglycerol (15-methyl-hexadecanoyl, iso-C17) + 0.15452 L-phenylalanine + 0.0030965 Protoheme + 0.18435 L-proline + Protein biosynthesis + 0.0030965 Putrescine + 0.0030965 Pyridoxal 5-phosphate + 0.0030965 Ubiquinone-8 + 0.0030965 Riboflavin + RNA transcription + 0.17946 L-serine + 0.0030965 Siroheme + 0.0030965 sulfate + 0.0030965 Spermidine + 0.0030965 5,6,7,8-Tetrahydrofolate + 0.0030965 Thiamine diphosphate + 0.21107 L-threonine + 0.047202 L-tryptophan + 0.12068 L-tyrosine + 0.025011 Undecaprenyl diphosphate + 0.090832 UTP + 0.35223 L-valine + 0.0030965 Zinc => 0.025011 Peptidoglycan polymer (n-1 subunits) + 40 ADP + 0.0030965 apoprotein + Produced biomass + 0.0030965 Cobinamide + 0.0030965 5,6-Dimethylbenzimidazole + 40 proton + 39.9969 hydrogenphosphate + 0.4846 Diphosphate